Histidine metabolism in Acutalibacter muris KB18
Subsystem of EMBL GEMs Acutalibacter muris KB18, a genome-scale metabolic model of Acutalibacter muris KB18. It holds 10 reactions and 10 genes.
The model file names no subsystems; reactions are grouped by the subsystem or pathway that their identifiers have in BiGG, VMH, KEGG or MetaCyc, so a group may be only a fragment of its pathway.

- ATP + Alpha-D-Ribose 5-phosphate ⇌ AMP + H+ + 5-Phospho-alpha-D-ribose 1-diphosphate in the cytosol. Phosphoribosylpyrophosphate synthetase (EC 2.7.6.1), encoded by WP_066538718.1.
- ATP + 5-Phospho-alpha-D-ribose 1-diphosphate → Diphosphate + 1-(5-Phosphoribosyl)-ATP in the cytosol. ATP phosphoribosyltransferase (EC 2.4.2.17), encoded by WP_066540615.1.
- H2O + 1-(5-Phosphoribosyl)-ATP → H+ + Diphosphate + 1-(5-Phosphoribosyl)-AMP in the cytosol. Phosphoribosyl-ATP pyrophosphatase (EC 3.6.1.31), encoded by WP_066540629.1.
- H2O + 1-(5-Phosphoribosyl)-AMP → 1-(5-Phosphoribosyl)-5-[(5-phosphoribosylamino)methylideneamino]imidazole-4-carboxamide in the cytosol. Phosphoribosyl-AMP cyclohydrolase (EC 3.5.4.19), no gene assigned.
- 1-(5-Phosphoribosyl)-5-[(5-phosphoribosylamino)methylideneamino]imidazole-4-carboxamide ⇌ 5-[(5-phospho-1-deoxyribulos-1-ylamino)methylideneamino]-1-(5-phosphoribosyl)imidazole-4-carboxamide in the cytosol. 1-(5-phosphoribosyl)-5-[(5-phosphoribosylamino)methylideneamino)imidazole-4-carboxamide isomerase (EC 5.3.1.16), encoded by WP_066540627.1.
- L-Glutamine + 5-[(5-phospho-1-deoxyribulos-1-ylamino)methylideneamino]-1-(5-phosphoribosyl)imidazole-4-carboxamide → 5-Amino-1-(5-Phospho-D-ribosyl)imidazole-4-carboxamide + D-erythro-1-(Imidazol-4-yl)glycerol 3-phosphate + L-Glutamate + H+ in the cytosol. Imidazole-glycerol-3-phosphate synthase (EC 4.1.3.-), encoded by WP_066535823.1 or (WP_066535823.1 and WP_066535825.1).
- D-erythro-1-(Imidazol-4-yl)glycerol 3-phosphate → H2O + 3-(Imidazol-4-yl)-2-oxopropyl phosphate in the cytosol. Imidazoleglycerol-phosphate dehydratase (EC 4.2.1.19), encoded by WP_066540623.1.
- L-Glutamate + 3-(Imidazol-4-yl)-2-oxopropyl phosphate → 2-Oxoglutarate + L-Histidinol phosphate in the cytosol. Histidinol-phosphate transaminase (EC 2.6.1.9), encoded by WP_066540622.1.
- H2O + L-Histidinol phosphate → L-Histidinol + Phosphate in the cytosol. Histidinol-phosphatase (EC 3.1.3.15), encoded by WP_084384428.1.
- H2O + L-Histidinol + 2 NAD+ → 3 H+ + L-Histidine + 2 NADH in the cytosol. Histidinol dehydrogenase (EC 1.1.1.23), encoded by WP_066540618.1.